adenosylcobalamin biosynthesis from adenosylcobinamide-GDP II in an organism or community that the file does not name
Subsystem of ecoli_k12_genome (kshitijtandon/fisabio-gapseq-workshop), a genome-scale metabolic model of an organism or community that the file does not name. It holds 4 reactions and 2 genes.

1. alpha-ribazole 5-phosphate phosphatase, EC 3.1.3.73
   H2O + alpha-Ribazole 5'-phosphate → Phosphate + alpha-Ribazole  (cytosol)
   Genes: NP_415171.1

2. Adenosylcobalamin 5'-phosphate synthase, EC 2.7.8.26
   alpha-Ribazole + Adenosylcobinamide-GDP ⇌ H+ + GMP + Calomide  (cytosol)
   Genes: NP_416496.1

3. adenosylcobinamide-GDP ribazoletransferase, EC 2.7.8.26
   Adenosylcobinamide-GDP + N1-(5-Phospho-alpha-D-ribosyl)-5-hydroxybenzimidazole → H+ + GMP + Coalpha-[alpha-(5-hydroxybenzimidazolyl)]-Cobeta-adenosylcobamide 5'-phosphate  (cytosol)
   Genes: NP_416496.1

4. adenosylcobalamin/?-ribazole phosphatase, EC 3.1.3.73
   H2O + Coalpha-[alpha-(5-hydroxybenzimidazolyl)]-Cobeta-adenosylcobamide 5'-phosphate → Phosphate + Coalpha-[alpha-(5-hydroxybenzimidazolyl)]-Cobeta-adenosylcobamide  (cytosol)
   Genes: NP_415171.1